A KEGG organism pathway
Organism: Chlamydia trachomatis C/TW-3 (Prokaryotes > Bacteria > Chlamydiota > Chlamydia)
Derived from the reference map by orthology, which does not show that the pathway is active here.

## Reaction sequence 1
Step 1: Pyruvate + Thiamin diphosphate => 2-(alpha-Hydroxyethyl)thiamine diphosphate. Pyruvate + Thiamin diphosphate <=> 2-(alpha-Hydroxyethyl)thiamine diphosphate + CO2 (R00014, EC 1.2.4.1). Catalysed by pyruvate dehydrogenase E1 component subunit alpha: CTW3_01330; pyruvate dehydrogenase E1 component subunit beta: CTW3_01335.
Step 2: 2-(alpha-Hydroxyethyl)thiamine diphosphate + Enzyme N6-(lipoyl)lysine <=> [Dihydrolipoyllysine-residue acetyltransferase] S-acetyldihydrolipoyllysine + Thiamin diphosphate (R03270, EC 1.2.4.1). Catalysed by pyruvate dehydrogenase E1 component subunit alpha: CTW3_01330; pyruvate dehydrogenase E1 component subunit beta: CTW3_01335.
Step 3: [Dihydrolipoyllysine-residue acetyltransferase] S-acetyldihydrolipoyllysine <=> Acetyl-CoA + Enzyme N6-(dihydrolipoyl)lysine. Acetyl-CoA + Enzyme N6-(dihydrolipoyl)lysine <=> CoA + [Dihydrolipoyllysine-residue acetyltransferase] S-acetyldihydrolipoyllysine (R02569, EC 2.3.1.12). Catalysed by pyruvate dehydrogenase E2 component (dihydrolipoyllysine-residue acetyltransferase): CTW3_01340.
Alternative to steps 1-3: Pyruvate => Acetyl-CoA. Pyruvate + CoA + NAD+ <=> Acetyl-CoA + CO2 + NADH + H+ (R00209, EC 1.2.1.104). Catalysed by pyruvate dehydrogenase E1 component subunit alpha: CTW3_01330; pyruvate dehydrogenase E1 component subunit beta: CTW3_01335; dihydrolipoyl dehydrogenase: CTW3_03085; pyruvate dehydrogenase E2 component (dihydrolipoyllysine-residue acetyltransferase): CTW3_01340.
Step 4: Enzyme N6-(dihydrolipoyl)lysine <=> Enzyme N6-(lipoyl)lysine. Enzyme N6-(dihydrolipoyl)lysine + NAD+ <=> Enzyme N6-(lipoyl)lysine + NADH + H+ (R07618, EC 1.8.1.4). Catalysed by dihydrolipoyl dehydrogenase: CTW3_03085.

## Further reactions
Oxaloacetate <=> (S)-Malate. (S)-Malate + NAD+ <=> Oxaloacetate + NADH + H+ (R00342, EC 1.1.1.37). Catalysed by malate dehydrogenase: CTW3_02055.
Phosphoenolpyruvate => Pyruvate. ATP + Pyruvate <=> ADP + Phosphoenolpyruvate (R00200, EC 2.7.1.40). Catalysed by pyruvate kinase: CTW3_01810.
Acetyl-CoA => Malonyl-CoA. ATP + Acetyl-CoA + HCO3- <=> ADP + Orthophosphate + Malonyl-CoA (R00742, EC 6.4.1.2). Catalysed by acetyl-CoA carboxylase, biotin carboxylase subunit: CTW3_00660; acetyl-CoA carboxylase carboxyl transferase subunit alpha: CTW3_01435; acetyl-CoA carboxylase carboxyl transferase subunit beta: CTW3_01585; acetyl-CoA carboxylase biotin carboxyl carrier protein: CTW3_00655.
Phosphoenolpyruvate => Pyruvate. Nucleoside triphosphate + Pyruvate <=> NDP + Phosphoenolpyruvate (R02320, EC 2.7.1.40). Catalysed by pyruvate kinase: CTW3_01810.
Oxaloacetate <=> Phosphoenolpyruvate. GTP + Oxaloacetate <=> GDP + Phosphoenolpyruvate + CO2 (R00431, EC 4.1.1.32). Catalysed by phosphoenolpyruvate carboxykinase (GTP): CTW3_03965.
Oxaloacetate <=> Phosphoenolpyruvate. ITP + Oxaloacetate <=> IDP + Phosphoenolpyruvate + CO2 (R00726, EC 4.1.1.32). Catalysed by phosphoenolpyruvate carboxykinase (GTP): CTW3_03965.
(S)-Malate <=> Fumarate. (S)-Malate <=> Fumarate + H2O (R01082, EC 4.2.1.2). Catalysed by fumarate hydratase, class II: fumC (CTW3_04815).

Name of this pathway: Pyruvate metabolism - Chlamydia trachomatis C/TW-3
KEGG pathway ctct00620
Class: Metabolism > Carbohydrate metabolism

## Modules complete in this genome
Pyruvate oxidation, pyruvate => acetyl-CoA (M00307)
